Tryptophan metabolism in Lactobacillus delbrueckii
Subsystem of Lactobacillus_delbrueckii_subsp__bulgaricus_ATCC_11842_SEED_model (Waschina/gapseqEval), a genome-scale metabolic model of Lactobacillus delbrueckii. It holds 5 reactions and 2 genes.
The model file names no subsystems; reactions are grouped by the subsystem or pathway that their identifiers have in BiGG, VMH, KEGG or MetaCyc, so a group may be only a fragment of its pathway.

reaction | equation | compartment | EC | gene rule | PMID
5-Hydroxykynurenamine decarboxy-lyase | CO2 + 5-Hydroxykynurenamine <-> H+ + 5-Hydroxykynurenine | cytosol_0 | 4.1.1.28 | fig|390333.7.peg.450 | -
L-Tryptophan decarboxy-lyase | L-Tryptophan + H+ -> CO2 + Tryptamine | cytosol_0 | 4.1.1.105, 4.1.1.28 | fig|390333.7.peg.450 | -
rxn03366 | H2O + NADP + 5-(2'-Formylethyl)-4,6-dihydroxypicolinate <-> NADPH + 2 H+ + 5-(2'-Carboxyethyl)-4,6-dihydroxypicolinate | cytosol_0 | 1.2.1.- | fig|390333.7.peg.1206 | -
rxn03365 | H2O + NAD + 5-(2'-Formylethyl)-4,6-dihydroxypicolinate <-> NADH + 2 H+ + 5-(2'-Carboxyethyl)-4,6-dihydroxypicolinate | cytosol_0 | 1.2.1.- | fig|390333.7.peg.1206 | -
5-Hydroxy-L-tryptophan decarboxy-lyase | H+ + 5-Hydroxy-L-tryptophan <-> CO2 + Serotonin | cytosol_0 | 4.1.1.28 | fig|390333.7.peg.450 | -

Genes: fig|390333.7.peg.450, fig|390333.7.peg.1206